filtered-Reactions.tbl (DriesClose/Validation-PaRMMoSaHN): heterolactic fermentation
Organism: an organism or community that the file does not name
39 reactions and 18 genes.

1. acetyl-CoA:phosphate acetyltransferase, EC 2.3.1.8
   Phosphate + Acetyl-CoA <=> CoA + Acetylphosphate  (cytosol)
   Genes: BPNJPA_08640
   KEGG R00230; MetaNetX MNXR103319

2. 2-phospho-D-glycerate hydro-lyase (phosphoenolpyruvate-forming), EC 4.2.1.11
   2-Phospho-D-glycerate <=> H2O + Phosphoenolpyruvate  (cytosol)
   Genes: BPNJPA_06610 or BPNJPA_13120
   KEGG R00658; MetaNetX MNXR97932

3. ATP:pyruvate 2-O-phosphotransferase, EC 2.7.1.40
   H+ + ADP + Phosphoenolpyruvate => Pyruvate + ATP  (cytosol)
   Genes: BPNJPA_08920
   KEGG R00200; MetaNetX MNXR103371

4. (S)-Lactate:NAD+ oxidoreductase, EC 1.1.1.27
   NAD + L-Lactate <=> Pyruvate + H+ + NADH  (cytosol)
   Genes: BPNJPA_02270
   KEGG R00703; MetaNetX MNXR101040

5. (R)-Lactate:NAD+ oxidoreductase, EC 1.1.1.28
   NAD + D-Lactate <=> Pyruvate + H+ + NADH  (cytosol)
   Genes: BPNJPA_10675
   KEGG R00704; MetaNetX MNXR101037

6. GTP:pyruvate 2-O-phosphotransferase, EC 2.7.1.40
   H+ + Phosphoenolpyruvate + GDP => Pyruvate + GTP  (cytosol)
   Genes: BPNJPA_08920
   KEGG R00430; MetaNetX MNXR100460

7. CTP:pyruvate 2-O-phosphotransferase, EC 2.7.1.40
   H+ + Phosphoenolpyruvate + CDP => Pyruvate + CTP  (cytosol)
   Genes: BPNJPA_08920
   KEGG R00572; MetaNetX MNXR103373

8. UTP:pyruvate 2-O-phosphotransferase, EC 2.7.1.40
   H+ + UDP + Phosphoenolpyruvate => Pyruvate + UTP  (cytosol)
   Genes: BPNJPA_08920
   KEGG R00659; MetaNetX MNXR103372

9. ITP:pyruvate 2-O-phosphotransferase, EC 2.7.1.40
   H+ + Phosphoenolpyruvate + IDP => Pyruvate + ITP  (cytosol)
   Genes: BPNJPA_08920
   KEGG R00724; MetaNetX MNXR103374

10. dATP:pyruvate 2-O-phosphotransferase, EC 2.7.1.40
   H+ + Phosphoenolpyruvate + dADP => Pyruvate + dATP  (cytosol)
   Genes: BPNJPA_08920
   KEGG R01138; MetaNetX MNXR97145

11. dGTP:pyruvate 2-O-phosphotransferase, EC 2.7.1.40
   H+ + Phosphoenolpyruvate + dGDP => Pyruvate + dGTP  (cytosol)
   Genes: BPNJPA_08920
   KEGG R01858; MetaNetX MNXR95613

12. NTP:pyruvate O2-phosphotransferase, EC 2.7.1.40
   H+ + Phosphoenolpyruvate + NDP => Pyruvate + NTP  (cytosol)
   Genes: BPNJPA_08920
   KEGG R02320; MetaNetX MNXR107441

13. Ethanol:NAD+ oxidoreductase, EC 1.1.1.1
   NAD + Ethanol <=> H+ + NADH + Acetaldehyde  (cytosol)
   Genes: BPNJPA_00800
   KEGG R00754; MetaNetX MNXR95725

14. D-glucose-6-phosphate aldose-ketose-isomerase, EC 5.3.1.9
   D-glucose-6-phosphate <=> D-fructose-6-phosphate  (cytosol)
   Genes: BPNJPA_03435
   KEGG R00771; MetaNetX MNXR106678

15. beta-D-Glucose 6-phosphate ketol-isomerase, EC 5.3.1.9
   beta-D-Glucose 6-phosphate <=> D-fructose-6-phosphate  (cytosol)
   Genes: BPNJPA_03435

16. Glycerol:NAD+ oxidoreductase, EC 1.1.1.1
   NAD + Glycerol <=> H+ + NADH + D-Glyceraldehyde  (cytosol)
   Genes: BPNJPA_00280 or BPNJPA_00800 or BPNJPA_09320 or BPNJPA_12300
   KEGG R01036; MetaNetX MNXR95709

17. D-Glyceraldehyde-3-phosphate:NAD+ oxidoreductase(phosphorylating), EC 1.2.1.12
   Phosphate + NAD + Glyceraldehyde3-phosphate <=> H+ + NADH + 1,3-Bisphospho-D-glycerate  (cytosol)
   Genes: BPNJPA_06115
   KEGG R01061; MetaNetX MNXR100040

18. ATP:3-phospho-D-glycerate 1-phosphotransferase, EC 2.7.2.3
   ATP + 3-Phosphoglycerate <=> ADP + 1,3-Bisphospho-D-glycerate  (cytosol)
   Genes: BPNJPA_06120
   KEGG R01512; MetaNetX MNXR102538

19. D-Ribulose-5-phosphate 3-epimerase, EC 5.1.3.1
   D-Ribulose5-phosphate <=> D-Xylulose5-phosphate  (cytosol)
   Genes: BPNJPA_04385
   KEGG R01529; MetaNetX MNXR104083

20. Retinol:NAD+ oxidoreductase, EC 1.1.1.1
   NAD + Retinol <=> H+ + NADH + Retinal  (cytosol)
   Genes: BPNJPA_00800
   KEGG R02124; MetaNetX MNXR103439

21. Propane-1,3-diol:NAD+ 1-oxidoreductase, EC 1.1.1.1
   H+ + NADH + Propanal <=> NAD + Optal  (cytosol)
   Genes: BPNJPA_00800 or BPNJPA_01710 or BPNJPA_01715 or BPNJPA_07535 or BPNJPA_14555
   KEGG R02377; MetaNetX MNXR95727

22. Phenylethylalcohol:NAD+ oxidoreductase, EC 1.1.1.1
   NAD + 2-phenylethanol <=> H+ + NADH + alpha-Tolualdehyde  (cytosol)
   Genes: BPNJPA_00800
   KEGG R02611; MetaNetX MNXR95722

23. alpha-D-Glucose 6-phosphate ketol-isomerase, EC 5.3.1.9
   D-glucose-6-phosphate <=> beta-D-Glucose 6-phosphate  (cytosol)
   Genes: BPNJPA_03435

24. 3-Mercaptolactate:NAD+ oxidoreductase, EC 1.1.1.27
   NAD + 3-Mercaptolactate <=> H+ + NADH + Mercaptopyruvate  (cytosol)
   Genes: BPNJPA_02270
   KEGG R03104; MetaNetX MNXR107949

25. 3-Phospho-D-erythronate hydro-lyase, EC 4.2.1.11
   3-Phospho-D-erythronate <=> H2O + Phosphoenol-4-deoxy-3-tetrulosonate  (cytosol)
   Genes: BPNJPA_06610 or BPNJPA_13120
   KEGG R04206; MetaNetX MNXR108733

26. 4-Hydroxyphenylethanol:NAD+ oxidoreductase, EC 1.1.1.1
   NAD + Tyrosol <=> H+ + NADH + 4-Hydroxyphenylacetaldehyde  (cytosol)
   Genes: BPNJPA_00800
   KEGG R04304; MetaNetX MNXR108795

27. rxn03282, EC 1.1.1.1
   NAD + 5beta-Cholestane-3alpha,7alpha,26-triol <=> H+ + NADH + 3alpha,7alpha-Dihydroxy-5beta-cholestan-26-al  (cytosol)
   Genes: BPNJPA_00800
   KEGG R04805; MetaNetX MNXR109129

28. 3,4-Dihydroxyphenylethyleneglycol:NAD+ oxidoreductase, EC 1.1.1.1
   NAD + 3,4-Dihydroxyphenylethyleneglycol <=> H+ + NADH + 3,4-Dihydroxymandelaldehyde  (cytosol)
   Genes: BPNJPA_00800
   KEGG R04880; MetaNetX MNXR94833

29. 3-Methylbutanol:NAD(P) oxidoreductase, EC 1.1.1.1
   NAD + Isoamyl alcohol <=> H+ + NADH + 3-Methylbutanal  (cytosol)
   Genes: BPNJPA_00800
   MetaNetX MNXR95720

30. 1-hydroxymethylnaphthalene:NAD+ oxidoreductase, EC 1.1.1.1
   NAD + 1-Naphthalenemethanol <=> H+ + NADH + 1-Naphthaldehyde  (cytosol)
   Genes: BPNJPA_00800
   KEGG R06917; MetaNetX MNXR110642

31. (2-naphthyl)methanol:NAD+ oxidoreductase, EC 1.1.1.1
   NAD + (2-Naphthyl)methanol <=> H+ + NADH + 2-Naphthaldehyde  (cytosol)
   Genes: BPNJPA_00800
   KEGG R06927; MetaNetX MNXR110652

32. Trichloroethanol:NAD+ oxidoreductase, EC 1.1.1.1
   H+ + NADH + Chloral hydrate => H2O + NAD + Trichloroethanol  (cytosol)
   Genes: BPNJPA_00800
   KEGG R07105; MetaNetX MNXR110813

33. alcophosphamide:NAD+ oxidoreductase, EC 1.1.1.1
   H+ + NADH + Aldophosphamide <=> NAD + Alcophosphamide  (cytosol)
   Genes: BPNJPA_00800
   KEGG R08281; MetaNetX MNXR111836

34. 2-phenyl-1,3-propanediol monocarbamate:NAD+ oxidoreductase, EC 1.1.1.1
   NAD + 2-Phenyl-1,3-propanediol monocarbamate <=> H+ + NADH + 3-Carbamoyl-2-phenylpropionaldehyde  (cytosol)
   Genes: BPNJPA_00800
   KEGG R08306; MetaNetX MNXR111858

35. 4-hydroxy-5-phenyltetrahydro-1,3-oxazin-2-one:NAD+ oxidoreductase, EC 1.1.1.1
   NAD + 4-Hydroxy-5-phenyltetrahydro-1,3-oxazin-2-one <=> H+ + NADH + 5-Phenyl-1,3-oxazinane-2,4-dione  (cytosol)
   Genes: BPNJPA_00800
   KEGG R08310; MetaNetX MNXR111862

36. trans-3-Chloro-2-propene-1-ol:NAD+ oxidoreductase, EC 1.1.1.1
   NAD + trans-3-Chloro-2-propene-1-ol <=> H+ + NADH + 3-Chloroallyl aldehyde  (cytosol)
   Genes: BPNJPA_00800
   KEGG R05233; MetaNetX MNXR109409

37. cis-3-Chloro-2-propene-1-ol:NAD+ oxidoreductase, EC 1.1.1.1
   NAD + cis-3-Chloro-2-propene-1-ol <=> H+ + NADH + cis-3-Chloroallyl aldehyde  (cytosol)
   Genes: BPNJPA_00800
   KEGG R05234; MetaNetX MNXR109410

38. alpha-D-Glucose 6-phosphate ketol-isomerase, EC 5.3.1.9
   6-O-phosphonato-alpha-D-glucopyranose <=> 6-O-phosphonato-beta-D-fructofuranose  (cytosol)
   Genes: BPNJPA_03435

39. Ribulose Phosphate 3 Epimerase, EC 5.1.3.1
   L-ribulose-5-phosphate <=> L-Xylulose 5-phosphate  (cytosol)
   Genes: BPNJPA_04385